Apolipoprotein A-IV precursor (gene APOA4, UniProt P06727, HMDBP02093, locus 11q23); also called Apo-AIV, ApoA-IV (part 18 of 36)

Organism: Homo sapiens

Associated metabolites:
TG(18:1(11Z)/18:2(9Z,12Z)/24:1(15Z)) (PMID 22207575); TG(18:1(11Z)/18:2(9Z,12Z)/18:2(9Z,12Z)) (PMID 22207575); TG(18:1(11Z)/18:2(9Z,12Z)/18:3(6Z,9Z,12Z)) (PMID 22207575); TG(18:1(11Z)/18:2(9Z,12Z)/20:2n6) (PMID 22207575); TG(18:1(11Z)/18:2(9Z,12Z)/20:3n6) (PMID 22207575); TG(18:1(11Z)/18:2(9Z,12Z)/20:4(5Z,8Z,11Z,14Z)) (PMID 22207575); TG(18:1(11Z)/18:2(9Z,12Z)/22:2(13Z,16Z)) (PMID 22207575); TG(18:1(11Z)/18:2(9Z,12Z)/22:4(7Z,10Z,13Z,16Z)) (PMID 22207575); TG(18:1(11Z)/18:2(9Z,12Z)/22:5(4Z,7Z,10Z,13Z,16Z)) (PMID 22207575); TG(18:1(11Z)/18:2(9Z,12Z)/18:3(9Z,12Z,15Z)) (PMID 22207575); TG(18:1(11Z)/18:2(9Z,12Z)/18:4(6Z,9Z,12Z,15Z)) (PMID 22207575); TG(18:1(11Z)/18:2(9Z,12Z)/20:4(8Z,11Z,14Z,17Z)) (PMID 22207575); TG(18:1(11Z)/18:2(9Z,12Z)/20:5(5Z,8Z,11Z,14Z,17Z)) (PMID 22207575); TG(18:1(11Z)/18:2(9Z,12Z)/22:5(7Z,10Z,13Z,16Z,19Z)) (PMID 22207575); TG(18:1(11Z)/18:2(9Z,12Z)/22:6(4Z,7Z,10Z,13Z,16Z,19Z)) (PMID 22207575); TG(18:1(11Z)/18:2(9Z,12Z)/O-18:0) (PMID 22207575); TG(18:1(11Z)/18:3(6Z,9Z,12Z)/18:1(11Z)) (PMID 22207575); TG(18:1(11Z)/18:3(6Z,9Z,12Z)/18:1(9Z)) (PMID 22207575); TG(18:1(11Z)/18:3(6Z,9Z,12Z)/20:1(11Z)) (PMID 22207575); TG(18:1(11Z)/18:3(6Z,9Z,12Z)/20:3(5Z,8Z,11Z)) (PMID 22207575); TG(18:1(11Z)/18:3(6Z,9Z,12Z)/22:1(13Z)) (PMID 22207575); TG(18:1(11Z)/18:3(6Z,9Z,12Z)/24:1(15Z)) (PMID 22207575); TG(18:1(11Z)/18:3(6Z,9Z,12Z)/18:2(9Z,12Z)) (PMID 22207575); TG(18:1(11Z)/18:3(6Z,9Z,12Z)/18:3(6Z,9Z,12Z)) (PMID 22207575); TG(18:1(11Z)/18:3(6Z,9Z,12Z)/20:2n6) (PMID 22207575); TG(18:1(11Z)/18:3(6Z,9Z,12Z)/20:3n6) (PMID 22207575); TG(18:1(11Z)/18:3(6Z,9Z,12Z)/20:4(5Z,8Z,11Z,14Z)) (PMID 22207575); TG(18:1(11Z)/18:3(6Z,9Z,12Z)/22:2(13Z,16Z)) (PMID 22207575); TG(18:1(11Z)/18:3(6Z,9Z,12Z)/22:4(7Z,10Z,13Z,16Z)) (PMID 22207575); TG(18:1(11Z)/18:3(6Z,9Z,12Z)/22:5(4Z,7Z,10Z,13Z,16Z)) (PMID 22207575); TG(18:1(11Z)/18:3(6Z,9Z,12Z)/18:3(9Z,12Z,15Z)) (PMID 22207575); TG(18:1(11Z)/18:3(6Z,9Z,12Z)/18:4(6Z,9Z,12Z,15Z)) (PMID 22207575); TG(18:1(11Z)/18:3(6Z,9Z,12Z)/20:4(8Z,11Z,14Z,17Z)) (PMID 22207575); TG(18:1(11Z)/18:3(6Z,9Z,12Z)/20:5(5Z,8Z,11Z,14Z,17Z)) (PMID 22207575); TG(18:1(11Z)/18:3(6Z,9Z,12Z)/22:5(7Z,10Z,13Z,16Z,19Z)) (PMID 22207575); TG(18:1(11Z)/18:3(6Z,9Z,12Z)/22:6(4Z,7Z,10Z,13Z,16Z,19Z)) (PMID 22207575); TG(18:1(11Z)/18:3(6Z,9Z,12Z)/O-18:0) (PMID 22207575); TG(18:1(11Z)/20:2n6/18:1(11Z)) (PMID 22207575); TG(18:1(11Z)/20:2n6/18:1(9Z)) (PMID 22207575); TG(18:1(11Z)/20:2n6/20:1(11Z)) (PMID 22207575); TG(18:1(11Z)/20:2n6/20:3(5Z,8Z,11Z)) (PMID 22207575); TG(18:1(11Z)/20:2n6/22:1(13Z)) (PMID 22207575); TG(18:1(11Z)/20:2n6/24:1(15Z)) (PMID 22207575); TG(18:1(11Z)/20:2n6/18:2(9Z,12Z)) (PMID 22207575); TG(18:1(11Z)/20:2n6/18:3(6Z,9Z,12Z)) (PMID 22207575); TG(18:1(11Z)/20:2n6/20:2n6) (PMID 22207575); TG(18:1(11Z)/20:2n6/20:3n6) (PMID 22207575); TG(18:1(11Z)/20:2n6/20:4(5Z,8Z,11Z,14Z)) (PMID 22207575); TG(18:1(11Z)/20:2n6/22:2(13Z,16Z)) (PMID 22207575); TG(18:1(11Z)/20:2n6/22:4(7Z,10Z,13Z,16Z)) (PMID 22207575); TG(18:1(11Z)/20:2n6/22:5(4Z,7Z,10Z,13Z,16Z)) (PMID 22207575); TG(18:1(11Z)/20:2n6/18:3(9Z,12Z,15Z)) (PMID 22207575); TG(18:1(11Z)/20:2n6/18:4(6Z,9Z,12Z,15Z)) (PMID 22207575); TG(18:1(11Z)/20:2n6/20:4(8Z,11Z,14Z,17Z)) (PMID 22207575); TG(18:1(11Z)/20:2n6/20:5(5Z,8Z,11Z,14Z,17Z)) (PMID 22207575); TG(18:1(11Z)/20:2n6/22:5(7Z,10Z,13Z,16Z,19Z)) (PMID 22207575); TG(18:1(11Z)/20:2n6/22:6(4Z,7Z,10Z,13Z,16Z,19Z)) (PMID 22207575); TG(18:1(11Z)/20:2n6/O-18:0) (PMID 22207575); TG(18:1(11Z)/20:3n6/18:1(11Z)) (PMID 22207575); TG(18:1(11Z)/20:3n6/18:1(9Z)) (PMID 22207575); TG(18:1(11Z)/20:3n6/20:1(11Z)) (PMID 22207575); TG(18:1(11Z)/20:3n6/20:3(5Z,8Z,11Z)) (PMID 22207575); TG(18:1(11Z)/20:3n6/22:1(13Z)) (PMID 22207575); TG(18:1(11Z)/20:3n6/24:1(15Z)) (PMID 22207575); TG(18:1(11Z)/20:3n6/18:2(9Z,12Z)) (PMID 22207575); TG(18:1(11Z)/20:3n6/18:3(6Z,9Z,12Z)) (PMID 22207575); TG(18:1(11Z)/20:3n6/20:2n6) (PMID 22207575); TG(18:1(11Z)/20:3n6/20:3n6) (PMID 22207575); TG(18:1(11Z)/20:3n6/20:4(5Z,8Z,11Z,14Z)) (PMID 22207575); TG(18:1(11Z)/20:3n6/22:2(13Z,16Z)) (PMID 22207575); TG(18:1(11Z)/20:3n6/22:4(7Z,10Z,13Z,16Z)) (PMID 22207575); TG(18:1(11Z)/20:3n6/22:5(4Z,7Z,10Z,13Z,16Z)) (PMID 22207575); TG(18:1(11Z)/20:3n6/18:3(9Z,12Z,15Z)) (PMID 22207575); TG(18:1(11Z)/20:3n6/18:4(6Z,9Z,12Z,15Z)) (PMID 22207575); TG(18:1(11Z)/20:3n6/20:4(8Z,11Z,14Z,17Z)) (PMID 22207575); TG(18:1(11Z)/20:3n6/20:5(5Z,8Z,11Z,14Z,17Z)) (PMID 22207575); TG(18:1(11Z)/20:3n6/22:5(7Z,10Z,13Z,16Z,19Z)) (PMID 22207575); TG(18:1(11Z)/20:3n6/22:6(4Z,7Z,10Z,13Z,16Z,19Z)) (PMID 22207575); TG(18:1(11Z)/20:3n6/O-18:0) (PMID 22207575); TG(18:1(11Z)/20:4(5Z,8Z,11Z,14Z)/18:1(11Z)) (PMID 22207575); TG(18:1(11Z)/20:4(5Z,8Z,11Z,14Z)/18:1(9Z)) (PMID 22207575); TG(18:1(11Z)/20:4(5Z,8Z,11Z,14Z)/20:1(11Z)) (PMID 22207575); TG(18:1(11Z)/20:4(5Z,8Z,11Z,14Z)/20:3(5Z,8Z,11Z)) (PMID 22207575); TG(18:1(11Z)/20:4(5Z,8Z,11Z,14Z)/22:1(13Z)) (PMID 22207575); TG(18:1(11Z)/20:4(5Z,8Z,11Z,14Z)/24:1(15Z)) (PMID 22207575); TG(18:1(11Z)/20:4(5Z,8Z,11Z,14Z)/18:2(9Z,12Z)) (PMID 22207575); TG(18:1(11Z)/20:4(5Z,8Z,11Z,14Z)/18:3(6Z,9Z,12Z)) (PMID 22207575); TG(18:1(11Z)/20:4(5Z,8Z,11Z,14Z)/20:2n6) (PMID 22207575); TG(18:1(11Z)/20:4(5Z,8Z,11Z,14Z)/20:3n6) (PMID 22207575); TG(18:1(11Z)/20:4(5Z,8Z,11Z,14Z)/20:4(5Z,8Z,11Z,14Z)) (PMID 22207575); TG(18:1(11Z)/20:4(5Z,8Z,11Z,14Z)/22:2(13Z,16Z)) (PMID 22207575); TG(18:1(11Z)/20:4(5Z,8Z,11Z,14Z)/22:4(7Z,10Z,13Z,16Z)) (PMID 22207575); TG(18:1(11Z)/20:4(5Z,8Z,11Z,14Z)/22:5(4Z,7Z,10Z,13Z,16Z)) (PMID 22207575); TG(18:1(11Z)/20:4(5Z,8Z,11Z,14Z)/18:3(9Z,12Z,15Z)) (PMID 22207575); TG(18:1(11Z)/20:4(5Z,8Z,11Z,14Z)/18:4(6Z,9Z,12Z,15Z)) (PMID 22207575); TG(18:1(11Z)/20:4(5Z,8Z,11Z,14Z)/20:4(8Z,11Z,14Z,17Z)) (PMID 22207575); TG(18:1(11Z)/20:4(5Z,8Z,11Z,14Z)/20:5(5Z,8Z,11Z,14Z,17Z)) (PMID 22207575); TG(18:1(11Z)/20:4(5Z,8Z,11Z,14Z)/22:5(7Z,10Z,13Z,16Z,19Z)) (PMID 22207575); TG(18:1(11Z)/20:4(5Z,8Z,11Z,14Z)/22:6(4Z,7Z,10Z,13Z,16Z,19Z)) (PMID 22207575); TG(18:1(11Z)/20:4(5Z,8Z,11Z,14Z)/O-18:0) (PMID 22207575); TG(18:1(11Z)/22:2(13Z,16Z)/18:1(11Z)) (PMID 22207575); TG(18:1(11Z)/22:2(13Z,16Z)/18:1(9Z)) (PMID 22207575); TG(18:1(11Z)/22:2(13Z,16Z)/20:1(11Z)) (PMID 22207575); TG(18:1(11Z)/22:2(13Z,16Z)/20:3(5Z,8Z,11Z)) (PMID 22207575); TG(18:1(11Z)/22:2(13Z,16Z)/22:1(13Z)) (PMID 22207575); TG(18:1(11Z)/22:2(13Z,16Z)/24:1(15Z)) (PMID 22207575); TG(18:1(11Z)/22:2(13Z,16Z)/18:2(9Z,12Z)) (PMID 22207575); TG(18:1(11Z)/22:2(13Z,16Z)/18:3(6Z,9Z,12Z)) (PMID 22207575); TG(18:1(11Z)/22:2(13Z,16Z)/20:2n6) (PMID 22207575); TG(18:1(11Z)/22:2(13Z,16Z)/20:3n6) (PMID 22207575); TG(18:1(11Z)/22:2(13Z,16Z)/20:4(5Z,8Z,11Z,14Z)) (PMID 22207575); TG(18:1(11Z)/22:2(13Z,16Z)/22:2(13Z,16Z)) (PMID 22207575); TG(18:1(11Z)/22:2(13Z,16Z)/22:4(7Z,10Z,13Z,16Z)) (PMID 22207575); TG(18:1(11Z)/22:2(13Z,16Z)/22:5(4Z,7Z,10Z,13Z,16Z)) (PMID 22207575); TG(18:1(11Z)/22:2(13Z,16Z)/18:3(9Z,12Z,15Z)) (PMID 22207575); TG(18:1(11Z)/22:2(13Z,16Z)/18:4(6Z,9Z,12Z,15Z)) (PMID 22207575); TG(18:1(11Z)/22:2(13Z,16Z)/20:4(8Z,11Z,14Z,17Z)) (PMID 22207575); TG(18:1(11Z)/22:2(13Z,16Z)/20:5(5Z,8Z,11Z,14Z,17Z)) (PMID 22207575); TG(18:1(11Z)/22:2(13Z,16Z)/22:5(7Z,10Z,13Z,16Z,19Z)) (PMID 22207575); TG(18:1(11Z)/22:2(13Z,16Z)/22:6(4Z,7Z,10Z,13Z,16Z,19Z)) (PMID 22207575); TG(18:1(11Z)/22:2(13Z,16Z)/O-18:0) (PMID 22207575); TG(18:1(11Z)/22:4(7Z,10Z,13Z,16Z)/18:1(11Z)) (PMID 22207575); TG(18:1(11Z)/22:4(7Z,10Z,13Z,16Z)/18:1(9Z)) (PMID 22207575); TG(18:1(11Z)/22:4(7Z,10Z,13Z,16Z)/20:1(11Z)) (PMID 22207575); TG(18:1(11Z)/22:4(7Z,10Z,13Z,16Z)/20:3(5Z,8Z,11Z)) (PMID 22207575); TG(18:1(11Z)/22:4(7Z,10Z,13Z,16Z)/22:1(13Z)) (PMID 22207575); TG(18:1(11Z)/22:4(7Z,10Z,13Z,16Z)/24:1(15Z)) (PMID 22207575); TG(18:1(11Z)/22:4(7Z,10Z,13Z,16Z)/18:2(9Z,12Z)) (PMID 22207575); TG(18:1(11Z)/22:4(7Z,10Z,13Z,16Z)/18:3(6Z,9Z,12Z)) (PMID 22207575); TG(18:1(11Z)/22:4(7Z,10Z,13Z,16Z)/20:2n6) (PMID 22207575); TG(18:1(11Z)/22:4(7Z,10Z,13Z,16Z)/20:3n6) (PMID 22207575); TG(18:1(11Z)/22:4(7Z,10Z,13Z,16Z)/20:4(5Z,8Z,11Z,14Z)) (PMID 22207575); TG(18:1(11Z)/22:4(7Z,10Z,13Z,16Z)/22:2(13Z,16Z)) (PMID 22207575); TG(18:1(11Z)/22:4(7Z,10Z,13Z,16Z)/22:4(7Z,10Z,13Z,16Z)) (PMID 22207575); TG(18:1(11Z)/22:4(7Z,10Z,13Z,16Z)/22:5(4Z,7Z,10Z,13Z,16Z)) (PMID 22207575); TG(18:1(11Z)/22:4(7Z,10Z,13Z,16Z)/18:3(9Z,12Z,15Z)) (PMID 22207575); TG(18:1(11Z)/22:4(7Z,10Z,13Z,16Z)/18:4(6Z,9Z,12Z,15Z)) (PMID 22207575); TG(18:1(11Z)/22:4(7Z,10Z,13Z,16Z)/20:4(8Z,11Z,14Z,17Z)) (PMID 22207575); TG(18:1(11Z)/22:4(7Z,10Z,13Z,16Z)/20:5(5Z,8Z,11Z,14Z,17Z)) (PMID 22207575); TG(18:1(11Z)/22:4(7Z,10Z,13Z,16Z)/22:5(7Z,10Z,13Z,16Z,19Z)) (PMID 22207575); TG(18:1(11Z)/22:4(7Z,10Z,13Z,16Z)/22:6(4Z,7Z,10Z,13Z,16Z,19Z)) (PMID 22207575); TG(18:1(11Z)/22:4(7Z,10Z,13Z,16Z)/O-18:0) (PMID 22207575); TG(18:1(11Z)/22:5(4Z,7Z,10Z,13Z,16Z)/18:1(11Z)) (PMID 22207575); TG(18:1(11Z)/22:5(4Z,7Z,10Z,13Z,16Z)/18:1(9Z)) (PMID 22207575); TG(18:1(11Z)/22:5(4Z,7Z,10Z,13Z,16Z)/20:1(11Z)) (PMID 22207575); TG(18:1(11Z)/22:5(4Z,7Z,10Z,13Z,16Z)/20:3(5Z,8Z,11Z)) (PMID 22207575); TG(18:1(11Z)/22:5(4Z,7Z,10Z,13Z,16Z)/22:1(13Z)) (PMID 22207575); TG(18:1(11Z)/22:5(4Z,7Z,10Z,13Z,16Z)/24:1(15Z)) (PMID 22207575); TG(18:1(11Z)/22:5(4Z,7Z,10Z,13Z,16Z)/18:2(9Z,12Z)) (PMID 22207575); TG(18:1(11Z)/22:5(4Z,7Z,10Z,13Z,16Z)/18:3(6Z,9Z,12Z)) (PMID 22207575); TG(18:1(11Z)/22:5(4Z,7Z,10Z,13Z,16Z)/20:2n6) (PMID 22207575); TG(18:1(11Z)/22:5(4Z,7Z,10Z,13Z,16Z)/20:3n6) (PMID 22207575); TG(18:1(11Z)/22:5(4Z,7Z,10Z,13Z,16Z)/20:4(5Z,8Z,11Z,14Z)) (PMID 22207575); TG(18:1(11Z)/22:5(4Z,7Z,10Z,13Z,16Z)/22:2(13Z,16Z)) (PMID 22207575); TG(18:1(11Z)/22:5(4Z,7Z,10Z,13Z,16Z)/22:4(7Z,10Z,13Z,16Z)) (PMID 22207575); TG(18:1(11Z)/22:5(4Z,7Z,10Z,13Z,16Z)/22:5(4Z,7Z,10Z,13Z,16Z)) (PMID 22207575); TG(18:1(11Z)/22:5(4Z,7Z,10Z,13Z,16Z)/18:3(9Z,12Z,15Z)) (PMID 22207575); TG(18:1(11Z)/22:5(4Z,7Z,10Z,13Z,16Z)/18:4(6Z,9Z,12Z,15Z)) (PMID 22207575); TG(18:1(11Z)/22:5(4Z,7Z,10Z,13Z,16Z)/20:4(8Z,11Z,14Z,17Z)) (PMID 22207575); TG(18:1(11Z)/22:5(4Z,7Z,10Z,13Z,16Z)/20:5(5Z,8Z,11Z,14Z,17Z)) (PMID 22207575); TG(18:1(11Z)/22:5(4Z,7Z,10Z,13Z,16Z)/22:5(7Z,10Z,13Z,16Z,19Z)) (PMID 22207575); TG(18:1(11Z)/22:5(4Z,7Z,10Z,13Z,16Z)/22:6(4Z,7Z,10Z,13Z,16Z,19Z)) (PMID 22207575); TG(18:1(11Z)/22:5(4Z,7Z,10Z,13Z,16Z)/O-18:0) (PMID 22207575); TG(18:1(11Z)/18:3(9Z,12Z,15Z)/18:1(11Z)) (PMID 22207575); TG(18:1(11Z)/18:3(9Z,12Z,15Z)/18:1(9Z)) (PMID 22207575); TG(18:1(11Z)/18:3(9Z,12Z,15Z)/20:1(11Z)) (PMID 22207575); TG(18:1(11Z)/18:3(9Z,12Z,15Z)/20:3(5Z,8Z,11Z)) (PMID 22207575); TG(18:1(11Z)/18:3(9Z,12Z,15Z)/22:1(13Z)) (PMID 22207575); TG(18:1(11Z)/18:3(9Z,12Z,15Z)/24:1(15Z)) (PMID 22207575); TG(18:1(11Z)/18:3(9Z,12Z,15Z)/18:2(9Z,12Z)) (PMID 22207575); TG(18:1(11Z)/18:3(9Z,12Z,15Z)/18:3(6Z,9Z,12Z)) (PMID 22207575); TG(18:1(11Z)/18:3(9Z,12Z,15Z)/20:2n6) (PMID 22207575); TG(18:1(11Z)/18:3(9Z,12Z,15Z)/20:3n6) (PMID 22207575); TG(18:1(11Z)/18:3(9Z,12Z,15Z)/20:4(5Z,8Z,11Z,14Z)) (PMID 22207575); TG(18:1(11Z)/18:3(9Z,12Z,15Z)/22:2(13Z,16Z)) (PMID 22207575); TG(18:1(11Z)/18:3(9Z,12Z,15Z)/22:4(7Z,10Z,13Z,16Z)) (PMID 22207575); TG(18:1(11Z)/18:3(9Z,12Z,15Z)/22:5(4Z,7Z,10Z,13Z,16Z)) (PMID 22207575); TG(18:1(11Z)/18:3(9Z,12Z,15Z)/18:3(9Z,12Z,15Z)) (PMID 22207575); TG(18:1(11Z)/18:3(9Z,12Z,15Z)/18:4(6Z,9Z,12Z,15Z)) (PMID 22207575); TG(18:1(11Z)/18:3(9Z,12Z,15Z)/20:4(8Z,11Z,14Z,17Z)) (PMID 22207575); TG(18:1(11Z)/18:3(9Z,12Z,15Z)/20:5(5Z,8Z,11Z,14Z,17Z)) (PMID 22207575); TG(18:1(11Z)/18:3(9Z,12Z,15Z)/22:5(7Z,10Z,13Z,16Z,19Z)) (PMID 22207575); TG(18:1(11Z)/18:3(9Z,12Z,15Z)/22:6(4Z,7Z,10Z,13Z,16Z,19Z)) (PMID 22207575); TG(18:1(11Z)/18:3(9Z,12Z,15Z)/O-18:0) (PMID 22207575); TG(18:1(11Z)/18:4(6Z,9Z,12Z,15Z)/18:1(11Z)) (PMID 22207575); TG(18:1(11Z)/18:4(6Z,9Z,12Z,15Z)/18:1(9Z)) (PMID 22207575); TG(18:1(11Z)/18:4(6Z,9Z,12Z,15Z)/20:1(11Z)) (PMID 22207575); TG(18:1(11Z)/18:4(6Z,9Z,12Z,15Z)/20:3(5Z,8Z,11Z)) (PMID 22207575); TG(18:1(11Z)/18:4(6Z,9Z,12Z,15Z)/22:1(13Z)) (PMID 22207575); TG(18:1(11Z)/18:4(6Z,9Z,12Z,15Z)/24:1(15Z)) (PMID 22207575); TG(18:1(11Z)/18:4(6Z,9Z,12Z,15Z)/18:2(9Z,12Z)) (PMID 22207575); TG(18:1(11Z)/18:4(6Z,9Z,12Z,15Z)/18:3(6Z,9Z,12Z)) (PMID 22207575); TG(18:1(11Z)/18:4(6Z,9Z,12Z,15Z)/20:2n6) (PMID 22207575); TG(18:1(11Z)/18:4(6Z,9Z,12Z,15Z)/20:3n6) (PMID 22207575); TG(18:1(11Z)/18:4(6Z,9Z,12Z,15Z)/20:4(5Z,8Z,11Z,14Z)) (PMID 22207575); TG(18:1(11Z)/18:4(6Z,9Z,12Z,15Z)/22:2(13Z,16Z)) (PMID 22207575); TG(18:1(11Z)/18:4(6Z,9Z,12Z,15Z)/22:4(7Z,10Z,13Z,16Z)) (PMID 22207575); TG(18:1(11Z)/18:4(6Z,9Z,12Z,15Z)/22:5(4Z,7Z,10Z,13Z,16Z)) (PMID 22207575); TG(18:1(11Z)/18:4(6Z,9Z,12Z,15Z)/18:3(9Z,12Z,15Z)) (PMID 22207575); TG(18:1(11Z)/18:4(6Z,9Z,12Z,15Z)/18:4(6Z,9Z,12Z,15Z)) (PMID 22207575); TG(18:1(11Z)/18:4(6Z,9Z,12Z,15Z)/20:4(8Z,11Z,14Z,17Z)) (PMID 22207575); TG(18:1(11Z)/18:4(6Z,9Z,12Z,15Z)/20:5(5Z,8Z,11Z,14Z,17Z)) (PMID 22207575); TG(18:1(11Z)/18:4(6Z,9Z,12Z,15Z)/22:5(7Z,10Z,13Z,16Z,19Z)) (PMID 22207575); TG(18:1(11Z)/18:4(6Z,9Z,12Z,15Z)/22:6(4Z,7Z,10Z,13Z,16Z,19Z)) (PMID 22207575); TG(18:1(11Z)/18:4(6Z,9Z,12Z,15Z)/O-18:0) (PMID 22207575); TG(18:1(11Z)/20:4(8Z,11Z,14Z,17Z)/18:1(11Z)) (PMID 22207575); TG(18:1(11Z)/20:4(8Z,11Z,14Z,17Z)/18:1(9Z)) (PMID 22207575); TG(18:1(11Z)/20:4(8Z,11Z,14Z,17Z)/20:1(11Z)) (PMID 22207575); TG(18:1(11Z)/20:4(8Z,11Z,14Z,17Z)/20:3(5Z,8Z,11Z)) (PMID 22207575); TG(18:1(11Z)/20:4(8Z,11Z,14Z,17Z)/22:1(13Z)) (PMID 22207575); TG(18:1(11Z)/20:4(8Z,11Z,14Z,17Z)/24:1(15Z)) (PMID 22207575); TG(18:1(11Z)/20:4(8Z,11Z,14Z,17Z)/18:2(9Z,12Z)) (PMID 22207575); TG(18:1(11Z)/20:4(8Z,11Z,14Z,17Z)/18:3(6Z,9Z,12Z)) (PMID 22207575); TG(18:1(11Z)/20:4(8Z,11Z,14Z,17Z)/20:2n6) (PMID 22207575); TG(18:1(11Z)/20:4(8Z,11Z,14Z,17Z)/20:3n6) (PMID 22207575); TG(18:1(11Z)/20:4(8Z,11Z,14Z,17Z)/20:4(5Z,8Z,11Z,14Z)) (PMID 22207575); TG(18:1(11Z)/20:4(8Z,11Z,14Z,17Z)/22:2(13Z,16Z)) (PMID 22207575); TG(18:1(11Z)/20:4(8Z,11Z,14Z,17Z)/22:4(7Z,10Z,13Z,16Z)) (PMID 22207575); TG(18:1(11Z)/20:4(8Z,11Z,14Z,17Z)/22:5(4Z,7Z,10Z,13Z,16Z)) (PMID 22207575); TG(18:1(11Z)/20:4(8Z,11Z,14Z,17Z)/18:3(9Z,12Z,15Z)) (PMID 22207575); TG(18:1(11Z)/20:4(8Z,11Z,14Z,17Z)/18:4(6Z,9Z,12Z,15Z)) (PMID 22207575); TG(18:1(11Z)/20:4(8Z,11Z,14Z,17Z)/20:4(8Z,11Z,14Z,17Z)) (PMID 22207575); TG(18:1(11Z)/20:4(8Z,11Z,14Z,17Z)/20:5(5Z,8Z,11Z,14Z,17Z)) (PMID 22207575); TG(18:1(11Z)/20:4(8Z,11Z,14Z,17Z)/22:5(7Z,10Z,13Z,16Z,19Z)) (PMID 22207575); TG(18:1(11Z)/20:4(8Z,11Z,14Z,17Z)/22:6(4Z,7Z,10Z,13Z,16Z,19Z)) (PMID 22207575); TG(18:1(11Z)/20:4(8Z,11Z,14Z,17Z)/O-18:0) (PMID 22207575); TG(18:1(11Z)/20:5(5Z,8Z,11Z,14Z,17Z)/18:1(11Z)) (PMID 22207575); TG(18:1(11Z)/20:5(5Z,8Z,11Z,14Z,17Z)/18:1(9Z)) (PMID 22207575); TG(18:1(11Z)/20:5(5Z,8Z,11Z,14Z,17Z)/20:1(11Z)) (PMID 22207575); TG(18:1(11Z)/20:5(5Z,8Z,11Z,14Z,17Z)/20:3(5Z,8Z,11Z)) (PMID 22207575); TG(18:1(11Z)/20:5(5Z,8Z,11Z,14Z,17Z)/22:1(13Z)) (PMID 22207575); TG(18:1(11Z)/20:5(5Z,8Z,11Z,14Z,17Z)/24:1(15Z)) (PMID 22207575); TG(18:1(11Z)/20:5(5Z,8Z,11Z,14Z,17Z)/18:2(9Z,12Z)) (PMID 22207575); TG(18:1(11Z)/20:5(5Z,8Z,11Z,14Z,17Z)/18:3(6Z,9Z,12Z)) (PMID 22207575); TG(18:1(11Z)/20:5(5Z,8Z,11Z,14Z,17Z)/20:2n6) (PMID 22207575); TG(18:1(11Z)/20:5(5Z,8Z,11Z,14Z,17Z)/20:3n6) (PMID 22207575); TG(18:1(11Z)/20:5(5Z,8Z,11Z,14Z,17Z)/20:4(5Z,8Z,11Z,14Z)) (PMID 22207575); TG(18:1(11Z)/20:5(5Z,8Z,11Z,14Z,17Z)/22:2(13Z,16Z)) (PMID 22207575); TG(18:1(11Z)/20:5(5Z,8Z,11Z,14Z,17Z)/22:4(7Z,10Z,13Z,16Z)) (PMID 22207575); TG(18:1(11Z)/20:5(5Z,8Z,11Z,14Z,17Z)/22:5(4Z,7Z,10Z,13Z,16Z)) (PMID 22207575); TG(18:1(11Z)/20:5(5Z,8Z,11Z,14Z,17Z)/18:3(9Z,12Z,15Z)) (PMID 22207575); TG(18:1(11Z)/20:5(5Z,8Z,11Z,14Z,17Z)/18:4(6Z,9Z,12Z,15Z)) (PMID 22207575); TG(18:1(11Z)/20:5(5Z,8Z,11Z,14Z,17Z)/20:4(8Z,11Z,14Z,17Z)) (PMID 22207575); TG(18:1(11Z)/20:5(5Z,8Z,11Z,14Z,17Z)/20:5(5Z,8Z,11Z,14Z,17Z)) (PMID 22207575); TG(18:1(11Z)/20:5(5Z,8Z,11Z,14Z,17Z)/22:5(7Z,10Z,13Z,16Z,19Z)) (PMID 22207575); TG(18:1(11Z)/20:5(5Z,8Z,11Z,14Z,17Z)/22:6(4Z,7Z,10Z,13Z,16Z,19Z)) (PMID 22207575); TG(18:1(11Z)/20:5(5Z,8Z,11Z,14Z,17Z)/O-18:0) (PMID 22207575); TG(18:1(11Z)/22:5(7Z,10Z,13Z,16Z,19Z)/18:1(11Z)) (PMID 22207575); TG(18:1(11Z)/22:5(7Z,10Z,13Z,16Z,19Z)/18:1(9Z)) (PMID 22207575); TG(18:1(11Z)/22:5(7Z,10Z,13Z,16Z,19Z)/20:1(11Z)) (PMID 22207575); TG(18:1(11Z)/22:5(7Z,10Z,13Z,16Z,19Z)/20:3(5Z,8Z,11Z)) (PMID 22207575); TG(18:1(11Z)/22:5(7Z,10Z,13Z,16Z,19Z)/22:1(13Z)) (PMID 22207575); TG(18:1(11Z)/22:5(7Z,10Z,13Z,16Z,19Z)/24:1(15Z)) (PMID 22207575); TG(18:1(11Z)/22:5(7Z,10Z,13Z,16Z,19Z)/18:2(9Z,12Z)) (PMID 22207575); TG(18:1(11Z)/22:5(7Z,10Z,13Z,16Z,19Z)/18:3(6Z,9Z,12Z)) (PMID 22207575); TG(18:1(11Z)/22:5(7Z,10Z,13Z,16Z,19Z)/20:2n6) (PMID 22207575); TG(18:1(11Z)/22:5(7Z,10Z,13Z,16Z,19Z)/20:3n6) (PMID 22207575); TG(18:1(11Z)/22:5(7Z,10Z,13Z,16Z,19Z)/20:4(5Z,8Z,11Z,14Z)) (PMID 22207575); TG(18:1(11Z)/22:5(7Z,10Z,13Z,16Z,19Z)/22:2(13Z,16Z)) (PMID 22207575); TG(18:1(11Z)/22:5(7Z,10Z,13Z,16Z,19Z)/22:4(7Z,10Z,13Z,16Z)) (PMID 22207575); TG(18:1(11Z)/22:5(7Z,10Z,13Z,16Z,19Z)/22:5(4Z,7Z,10Z,13Z,16Z)) (PMID 22207575); TG(18:1(11Z)/22:5(7Z,10Z,13Z,16Z,19Z)/18:3(9Z,12Z,15Z)) (PMID 22207575); TG(18:1(11Z)/22:5(7Z,10Z,13Z,16Z,19Z)/18:4(6Z,9Z,12Z,15Z)) (PMID 22207575); TG(18:1(11Z)/22:5(7Z,10Z,13Z,16Z,19Z)/20:4(8Z,11Z,14Z,17Z)) (PMID 22207575); TG(18:1(11Z)/22:5(7Z,10Z,13Z,16Z,19Z)/20:5(5Z,8Z,11Z,14Z,17Z)) (PMID 22207575); TG(18:1(11Z)/22:5(7Z,10Z,13Z,16Z,19Z)/22:5(7Z,10Z,13Z,16Z,19Z)) (PMID 22207575); TG(18:1(11Z)/22:5(7Z,10Z,13Z,16Z,19Z)/22:6(4Z,7Z,10Z,13Z,16Z,19Z)) (PMID 22207575); TG(18:1(11Z)/22:5(7Z,10Z,13Z,16Z,19Z)/O-18:0) (PMID 22207575); TG(18:1(11Z)/22:6(4Z,7Z,10Z,13Z,16Z,19Z)/18:1(11Z)) (PMID 22207575); TG(18:1(11Z)/22:6(4Z,7Z,10Z,13Z,16Z,19Z)/18:1(9Z)) (PMID 22207575); TG(18:1(11Z)/22:6(4Z,7Z,10Z,13Z,16Z,19Z)/20:1(11Z)) (PMID 22207575); TG(18:1(11Z)/22:6(4Z,7Z,10Z,13Z,16Z,19Z)/20:3(5Z,8Z,11Z)) (PMID 22207575); TG(18:1(11Z)/22:6(4Z,7Z,10Z,13Z,16Z,19Z)/22:1(13Z)) (PMID 22207575); TG(18:1(11Z)/22:6(4Z,7Z,10Z,13Z,16Z,19Z)/24:1(15Z)) (PMID 22207575); TG(18:1(11Z)/22:6(4Z,7Z,10Z,13Z,16Z,19Z)/18:2(9Z,12Z)) (PMID 22207575); TG(18:1(11Z)/22:6(4Z,7Z,10Z,13Z,16Z,19Z)/18:3(6Z,9Z,12Z)) (PMID 22207575); TG(18:1(11Z)/22:6(4Z,7Z,10Z,13Z,16Z,19Z)/20:2n6) (PMID 22207575); TG(18:1(11Z)/22:6(4Z,7Z,10Z,13Z,16Z,19Z)/20:3n6) (PMID 22207575); TG(18:1(11Z)/22:6(4Z,7Z,10Z,13Z,16Z,19Z)/20:4(5Z,8Z,11Z,14Z)) (PMID 22207575); TG(18:1(11Z)/22:6(4Z,7Z,10Z,13Z,16Z,19Z)/22:2(13Z,16Z)) (PMID 22207575); TG(18:1(11Z)/22:6(4Z,7Z,10Z,13Z,16Z,19Z)/22:4(7Z,10Z,13Z,16Z)) (PMID 22207575); TG(18:1(11Z)/22:6(4Z,7Z,10Z,13Z,16Z,19Z)/22:5(4Z,7Z,10Z,13Z,16Z)) (PMID 22207575); TG(18:1(11Z)/22:6(4Z,7Z,10Z,13Z,16Z,19Z)/18:3(9Z,12Z,15Z)) (PMID 22207575); TG(18:1(11Z)/22:6(4Z,7Z,10Z,13Z,16Z,19Z)/18:4(6Z,9Z,12Z,15Z)) (PMID 22207575); TG(18:1(11Z)/22:6(4Z,7Z,10Z,13Z,16Z,19Z)/20:4(8Z,11Z,14Z,17Z)) (PMID 22207575); TG(18:1(11Z)/22:6(4Z,7Z,10Z,13Z,16Z,19Z)/20:5(5Z,8Z,11Z,14Z,17Z)) (PMID 22207575); TG(18:1(11Z)/22:6(4Z,7Z,10Z,13Z,16Z,19Z)/22:5(7Z,10Z,13Z,16Z,19Z)) (PMID 22207575); TG(18:1(11Z)/22:6(4Z,7Z,10Z,13Z,16Z,19Z)/22:6(4Z,7Z,10Z,13Z,16Z,19Z)) (PMID 22207575); TG(18:1(11Z)/22:6(4Z,7Z,10Z,13Z,16Z,19Z)/O-18:0) (PMID 22207575); TG(18:1(11Z)/O-18:0/18:1(11Z)) (PMID 22207575); TG(18:1(11Z)/O-18:0/18:1(9Z)) (PMID 22207575); TG(18:1(11Z)/O-18:0/20:1(11Z)) (PMID 22207575); TG(18:1(11Z)/O-18:0/20:3(5Z,8Z,11Z)) (PMID 22207575); TG(18:1(11Z)/O-18:0/22:1(13Z)) (PMID 22207575); TG(18:1(11Z)/O-18:0/24:1(15Z)) (PMID 22207575); TG(18:1(11Z)/O-18:0/18:2(9Z,12Z)) (PMID 22207575); TG(18:1(11Z)/O-18:0/18:3(6Z,9Z,12Z)) (PMID 22207575); TG(18:1(11Z)/O-18:0/20:2n6) (PMID 22207575); TG(18:1(11Z)/O-18:0/20:3n6) (PMID 22207575); TG(18:1(11Z)/O-18:0/20:4(5Z,8Z,11Z,14Z)) (PMID 22207575); TG(18:1(11Z)/O-18:0/22:2(13Z,16Z)) (PMID 22207575); TG(18:1(11Z)/O-18:0/22:4(7Z,10Z,13Z,16Z)) (PMID 22207575); TG(18:1(11Z)/O-18:0/22:5(4Z,7Z,10Z,13Z,16Z)) (PMID 22207575); TG(18:1(11Z)/O-18:0/18:3(9Z,12Z,15Z)) (PMID 22207575); TG(18:1(11Z)/O-18:0/18:4(6Z,9Z,12Z,15Z)) (PMID 22207575); TG(18:1(11Z)/O-18:0/20:4(8Z,11Z,14Z,17Z)) (PMID 22207575); TG(18:1(11Z)/O-18:0/20:5(5Z,8Z,11Z,14Z,17Z)) (PMID 22207575); TG(18:1(11Z)/O-18:0/22:5(7Z,10Z,13Z,16Z,19Z)) (PMID 22207575); TG(18:1(11Z)/O-18:0/22:6(4Z,7Z,10Z,13Z,16Z,19Z)) (PMID 22207575); TG(18:1(9Z)/14:0/20:1(11Z)) (PMID 22207575); TG(18:1(9Z)/14:0/20:3(5Z,8Z,11Z)) (PMID 22207575); TG(18:1(9Z)/14:0/22:1(13Z)) (PMID 22207575); TG(18:1(9Z)/14:0/24:1(15Z)) (PMID 22207575); TG(18:1(9Z)/14:0/18:3(6Z,9Z,12Z)) (PMID 22207575); TG(18:1(9Z)/14:0/20:2n6) (PMID 22207575); TG(18:1(9Z)/14:0/20:3n6) (PMID 22207575); TG(18:1(9Z)/14:0/22:2(13Z,16Z)) (PMID 22207575); TG(18:1(9Z)/14:0/22:4(7Z,10Z,13Z,16Z)) (PMID 22207575); TG(18:1(9Z)/14:0/22:5(4Z,7Z,10Z,13Z,16Z)) (PMID 22207575); TG(18:1(9Z)/14:0/18:3(9Z,12Z,15Z)) (PMID 22207575); TG(18:1(9Z)/14:0/18:4(6Z,9Z,12Z,15Z)) (PMID 22207575); TG(18:1(9Z)/14:0/20:4(8Z,11Z,14Z,17Z)) (PMID 22207575); TG(18:1(9Z)/14:0/20:5(5Z,8Z,11Z,14Z,17Z)) (PMID 22207575); TG(18:1(9Z)/14:0/22:5(7Z,10Z,13Z,16Z,19Z)) (PMID 22207575); TG(18:1(9Z)/14:0/22:6(4Z,7Z,10Z,13Z,16Z,19Z)) (PMID 22207575); TG(18:1(9Z)/14:0/O-18:0) (PMID 22207575); TG(18:1(9Z)/15:0/18:1(9Z)) (PMID 22207575); TG(18:1(9Z)/15:0/20:1(11Z)) (PMID 22207575); TG(18:1(9Z)/15:0/20:3(5Z,8Z,11Z)) (PMID 22207575); TG(18:1(9Z)/15:0/22:1(13Z)) (PMID 22207575); TG(18:1(9Z)/15:0/24:1(15Z)) (PMID 22207575); TG(18:1(9Z)/15:0/18:2(9Z,12Z)) (PMID 22207575); TG(18:1(9Z)/15:0/18:3(6Z,9Z,12Z)) (PMID 22207575); TG(18:1(9Z)/15:0/20:2n6) (PMID 22207575); TG(18:1(9Z)/15:0/20:3n6) (PMID 22207575); TG(18:1(9Z)/15:0/20:4(5Z,8Z,11Z,14Z)) (PMID 22207575); TG(18:1(9Z)/15:0/22:2(13Z,16Z)) (PMID 22207575); TG(18:1(9Z)/15:0/22:4(7Z,10Z,13Z,16Z)) (PMID 22207575); TG(18:1(9Z)/15:0/22:5(4Z,7Z,10Z,13Z,16Z)) (PMID 22207575); TG(18:1(9Z)/15:0/18:3(9Z,12Z,15Z)) (PMID 22207575); TG(18:1(9Z)/15:0/18:4(6Z,9Z,12Z,15Z)) (PMID 22207575); TG(18:1(9Z)/15:0/20:4(8Z,11Z,14Z,17Z)) (PMID 22207575); TG(18:1(9Z)/15:0/20:5(5Z,8Z,11Z,14Z,17Z)) (PMID 22207575); TG(18:1(9Z)/15:0/22:5(7Z,10Z,13Z,16Z,19Z)) (PMID 22207575); TG(18:1(9Z)/15:0/22:6(4Z,7Z,10Z,13Z,16Z,19Z)) (PMID 22207575); TG(18:1(9Z)/15:0/O-18:0) (PMID 22207575); TG(18:1(9Z)/16:0/18:1(9Z)) (PMID 22207575); TG(18:1(9Z)/16:0/20:1(11Z)) (PMID 22207575); TG(18:1(9Z)/16:0/20:3(5Z,8Z,11Z)) (PMID 22207575); TG(18:1(9Z)/16:0/22:1(13Z)) (PMID 22207575); TG(18:1(9Z)/16:0/24:1(15Z)) (PMID 22207575); TG(18:1(9Z)/16:0/18:2(9Z,12Z)) (PMID 22207575); TG(18:1(9Z)/16:0/18:3(6Z,9Z,12Z)) (PMID 22207575); TG(18:1(9Z)/16:0/20:3n6) (PMID 22207575); TG(18:1(9Z)/16:0/20:4(5Z,8Z,11Z,14Z)) (PMID 22207575); TG(18:1(9Z)/16:0/22:2(13Z,16Z)) (PMID 22207575); TG(18:1(9Z)/16:0/22:4(7Z,10Z,13Z,16Z)) (PMID 22207575); TG(18:1(9Z)/16:0/22:5(4Z,7Z,10Z,13Z,16Z)) (PMID 22207575); TG(18:1(9Z)/16:0/18:4(6Z,9Z,12Z,15Z)) (PMID 22207575); TG(18:1(9Z)/16:0/20:4(8Z,11Z,14Z,17Z)) (PMID 22207575)